One subsystem of AGORA 1.03 Yersinia kristensenii ATCC 33638, a genome-scale metabolic model of Yersinia kristensenii ATCC 33638: 8 reactions and 12 genes.

1. N-acetylglutamate synthase, EC 2.3.1.1
   Acetyl-CoA + L-glutamate(1-) -> N-acetyl-L-glutamate(2-) + CoA + H+  (cytosol)
   Genes: 527012.3.peg.3083

2. Acetylornithine deacetylase, reversible
   N(2)-acetyl-L-ornithine + H2O <-> acetate + Ornithine  (cytosol)
   Genes: ((g.2094.peg.2199)) or ((g.2094.peg.535 or g.2094.peg.1988 or g.2094.peg.1161))

3. L Citrulline N5 carbamoyldihydrolase
   L-citrulline + H2O + 2 H+ <-> CO2 + Ammonium + Ornithine  (cytosol)
   Genes: g.2094.peg.2348

4. ornithine carbamoyltransferase, EC 2.1.3.3
   Carbamoyl phosphate + Ornithine <-> L-citrulline + H+ + phosphate  (cytosol)
   Genes: g.2094.peg.4052

5. Ornithine Decarboxylase, EC 4.1.1.17
   H+ + Ornithine -> CO2 + Putrescine  (cytosol)
   Genes: ((g.2094.peg.4037 or g.2094.peg.1939)) or ((g.2094.peg.3836))

6. Spermidine Synthase, EC 2.5.1.16
   S-Adenosylmethioninamine + Putrescine -> 5-Methylthioadenosine + H+ + Spermidine  (cytosol)
   Genes: g.2094.peg.4442

7. N-acetyl-g-glutamyl-phosphate reductase, EC 1.2.1.38
   2-acetamido-5-oxopentanoate + NADP+ + phosphate <-> N-acetyl-L-gamma-glutamyl phosphate(3-) + H+ + NADPH  (cytosol)
   Genes: 527012.3.peg.3587

8. L-Glutamate 5-Semialdehyde Dehydratase (Spontaneous)
   L-Glutamate 5-semialdehyde -> 1-Pyrroline-5-carboxylate + H2O + H+  (cytosol)
   Genes: unknown gene

Subsystem: Urea cycle